One subsystem of Stanieria-Cyanosphaera (paromita98/RECONSTRUCTION-OF-GENOME-SCALE-METABOLIC-MODEL), a genome-scale metabolic model of Stanieria cyanosphaera: 17 reactions and 3 genes.

1. Ethanol:NAD+ oxidoreductase, EC 1.1.1.1
   NAD + Ethanol <=> H+ + NADH + Acetaldehyde  (cytosol)
   Genes: NC_019748_1_3754520_3757081 or NC_019748_1_3991164_3990058

2. Glycerol:NAD+ oxidoreductase, EC 1.1.1.1
   NAD + Glycerol <=> H+ + NADH + D-Glyceraldehyde  (cytosol)
   Genes: NC_019748_1_3754520_3757081 or NC_019748_1_3991164_3990058 or NC_019748_1_95174_94347

3. Retinol:NAD+ oxidoreductase, EC 1.1.1.1
   NAD + Retinol <=> H+ + NADH + Retinal  (cytosol)
   Genes: NC_019748_1_3754520_3757081 or NC_019748_1_3991164_3990058

4. Propane-1,3-diol:NAD+ 1-oxidoreductase, EC 1.1.1.1
   H+ + NADH + Propanal <=> NAD + Optal  (cytosol)
   Genes: NC_019748_1_3754520_3757081 or NC_019748_1_3991164_3990058

5. Phenylethylalcohol:NAD+ oxidoreductase, EC 1.1.1.1
   NAD + 2-phenylethanol <=> H+ + NADH + alpha-Tolualdehyde  (cytosol)
   Genes: NC_019748_1_3754520_3757081 or NC_019748_1_3991164_3990058

6. 4-Hydroxyphenylethanol:NAD+ oxidoreductase, EC 1.1.1.1
   NAD + Tyrosol <=> H+ + NADH + 4-Hydroxyphenylacetaldehyde  (cytosol)
   Genes: NC_019748_1_3754520_3757081 or NC_019748_1_3991164_3990058

7. rxn03282, EC 1.1.1.1
   NAD + 5beta-Cholestane-3alpha,7alpha,26-triol <=> H+ + NADH + 3alpha,7alpha-Dihydroxy-5beta-cholestan-26-al  (cytosol)
   Genes: NC_019748_1_3754520_3757081 or NC_019748_1_3991164_3990058

8. 3,4-Dihydroxyphenylethyleneglycol:NAD+ oxidoreductase, EC 1.1.1.1
   NAD + 3,4-Dihydroxyphenylethyleneglycol <=> H+ + NADH + 3,4-Dihydroxymandelaldehyde  (cytosol)
   Genes: NC_019748_1_3754520_3757081 or NC_019748_1_3991164_3990058

9. 3-Methylbutanol:NAD(P) oxidoreductase, EC 1.1.1.1
   NAD + Isoamyl alcohol <=> H+ + NADH + 3-Methylbutanal  (cytosol)
   Genes: NC_019748_1_3754520_3757081 or NC_019748_1_3991164_3990058

10. 1-hydroxymethylnaphthalene:NAD+ oxidoreductase, EC 1.1.1.1
   NAD + 1-Naphthalenemethanol <=> H+ + NADH + 1-Naphthaldehyde  (cytosol)
   Genes: NC_019748_1_3754520_3757081 or NC_019748_1_3991164_3990058

11. (2-naphthyl)methanol:NAD+ oxidoreductase, EC 1.1.1.1
   NAD + (2-Naphthyl)methanol <=> H+ + NADH + 2-Naphthaldehyde  (cytosol)
   Genes: NC_019748_1_3754520_3757081 or NC_019748_1_3991164_3990058

12. Trichloroethanol:NAD+ oxidoreductase, EC 1.1.1.1
   H+ + NADH + Chloral hydrate => H2O + NAD + Trichloroethanol  (cytosol)
   Genes: NC_019748_1_3754520_3757081 or NC_019748_1_3991164_3990058

13. alcophosphamide:NAD+ oxidoreductase, EC 1.1.1.1
   H+ + NADH + Aldophosphamide <=> NAD + Alcophosphamide  (cytosol)
   Genes: NC_019748_1_3754520_3757081 or NC_019748_1_3991164_3990058

14. 2-phenyl-1,3-propanediol monocarbamate:NAD+ oxidoreductase, EC 1.1.1.1
   NAD + 2-Phenyl-1,3-propanediol monocarbamate <=> H+ + NADH + 3-Carbamoyl-2-phenylpropionaldehyde  (cytosol)
   Genes: NC_019748_1_3754520_3757081 or NC_019748_1_3991164_3990058

15. 4-hydroxy-5-phenyltetrahydro-1,3-oxazin-2-one:NAD+ oxidoreductase, EC 1.1.1.1
   NAD + 4-Hydroxy-5-phenyltetrahydro-1,3-oxazin-2-one <=> H+ + NADH + 5-Phenyl-1,3-oxazinane-2,4-dione  (cytosol)
   Genes: NC_019748_1_3754520_3757081 or NC_019748_1_3991164_3990058

16. trans-3-Chloro-2-propene-1-ol:NAD+ oxidoreductase, EC 1.1.1.1
   NAD + trans-3-Chloro-2-propene-1-ol <=> H+ + NADH + 3-Chloroallyl aldehyde  (cytosol)
   Genes: NC_019748_1_3754520_3757081 or NC_019748_1_3991164_3990058

17. cis-3-Chloro-2-propene-1-ol:NAD+ oxidoreductase, EC 1.1.1.1
   NAD + cis-3-Chloro-2-propene-1-ol <=> H+ + NADH + cis-3-Chloroallyl aldehyde  (cytosol)
   Genes: NC_019748_1_3754520_3757081 or NC_019748_1_3991164_3990058

Subsystem: ethanol degradation I